EMBL GEMs Clostridium saccharolyticum WM1: Threonine and Lysine Metabolism
Organism: Clostridium saccharolyticum WM1
12 reactions and 17 genes.
The model file names no subsystems; reactions are grouped by the subsystem or pathway that their identifiers have in BiGG, VMH, KEGG or MetaCyc, so a group may be only a fragment of its pathway.

1. Aspartate kinase (ASPK), EC 2.7.2.4
   L-Aspartate + ATP <-> 4-Phospho-L-aspartate + ADP  (cytosol)
   Genes: WP_013271341.1 or WP_013271654.1

2. L-allo-threonine dehydrogenase (ATHRDHr), EC 1.1.1.381
   L-Allo-threonine + NADP+ <-> L-2-Amino-3-oxobutanoate + H+ + NADPH  (cytosol)

3. Homoserine dehydrogenase (NADPH) (HSDy), EC 1.1.1.3
   L-Homoserine + NADP+ <-> L-Aspartate 4-semialdehyde + H+ + NADPH  (cytosol)
   Genes: WP_013271340.1

4. Dihydrodipicolinate synthase (DHDPS)
   L-Aspartate 4-semialdehyde + Pyruvate -> 2,3-Dihydrodipicolinate + H+ + 2 H2O  (cytosol)
   Genes: WP_013270962.1 or WP_013272261.1

5. Dihydrodipicolinate reductase (NADPH) (DHDPRy), EC 1.3.1.26
   2,3-Dihydrodipicolinate + H+ + NADPH -> NADP+ + 2,3,4,5-Tetrahydrodipicolinate  (cytosol)
   Genes: WP_013271687.1 or WP_041708566.1

6. Tetrahydrodipicolinate succinylase (THDPS), EC 2.3.1.117
   H2O + Succinyl-CoA + 2,3,4,5-Tetrahydrodipicolinate -> CoA + N-Succinyl-2-L-amino-6-oxoheptanedioate  (cytosol)
   Genes: WP_013273536.1

7. Succinyldiaminopimelate transaminase (SDPTA), EC 2.6.1.17
   2-Oxoglutarate + N-Succinyl-LL-2,6-diaminoheptanedioate <-> L-Glutamate + N-Succinyl-2-L-amino-6-oxoheptanedioate  (cytosol)

8. Succinyl-diaminopimelate desuccinylase (SDPDS), EC 3.5.1.18
   H2O + N-Succinyl-LL-2,6-diaminoheptanedioate -> LL-2,6-Diaminoheptanedioate + Succinate  (cytosol)
   Genes: WP_013271744.1 or WP_013273000.1 or WP_041708679.1

9. Diaminopimelate epimerase (DAPE), EC 5.1.1.7
   LL-2,6-Diaminoheptanedioate <-> Meso-2,6-Diaminoheptanedioate  (cytosol)
   Genes: WP_013271957.1 or WP_013271972.1

10. Diaminopimelate decarboxylase (DAPDC), EC 4.1.1.20
   Meso-2,6-Diaminoheptanedioate + H+ -> CO2 + L-Lysine  (cytosol)
   Genes: WP_013271394.1 or WP_013273268.1

11. Lysine decarboxylase (LYSDC), EC 4.1.1.18
   H+ + L-Lysine -> 1,5-Diaminopentane + CO2  (cytosol)
   Genes: WP_013271109.1

12. Threonine synthase (THRS), EC 4.2.3.1
   H2O + O-Phospho-L-homoserine -> Phosphate + L-Threonine  (cytosol)
   Genes: WP_013271198.1

Genes: WP_013271341.1, WP_013271654.1, WP_013271394.1, WP_013273268.1, WP_013271957.1, WP_013271972.1, WP_013271687.1, WP_041708566.1, WP_013270962.1, WP_013272261.1, WP_013271340.1, WP_013271109.1, WP_013271744.1, WP_013273000.1, WP_041708679.1, WP_013273536.1, WP_013271198.1